Alternate Carbon Metabolism in Vibrio fluvialis ATCC 33809
Subsystem of EMBL GEMs Vibrio fluvialis ATCC 33809, a genome-scale metabolic model of Vibrio fluvialis ATCC 33809. It holds 107 reactions and 99 genes.
The model file names no subsystems; reactions are grouped by the subsystem or pathway that their identifiers have in BiGG, VMH, KEGG or MetaCyc, so a group may be only a fragment of its pathway.

reaction | equation | compartment | EC | gene rule | PMID
12PPDt: S-Propane-1,2-diol facilitated transport | (S)-Propane-1,2-diol [extracellular space] <-> (S)-Propane-1,2-diol [cytosol] | several | - | AL536_RS25115 [WP_024375304_1] | -
LCARS: Lacaldehyde reductase (S-propane-1,2-diol forming) | H+ + L-Lactaldehyde + Nicotinamide adenine dinucleotide - reduced <-> (S)-Propane-1,2-diol + Nicotinamide adenine dinucleotide | cytosol | 1.1.1.77 | AL536_RS37555 [WP_061056622_1] | -
2DGLCNRx: 2-dehydro-D-gluconate reductase (NADH) | H+ + Nicotinamide adenine dinucleotide - reduced + 2-Dehydro-D-gluconate -> D-Gluconate + Nicotinamide adenine dinucleotide | cytosol | - | AL536_RS28655 [WP_061055876_1] | -
GNK: Gluconokinase | ATP + D-Gluconate -> 6-Phospho-D-gluconate + ADP + H+ | cytosol | 2.7.1.12 | AL536_RS35505 [WP_020428580_1] or AL536_RS44350 [WP_061057135_1] | -
2DGLCNRy: 2-dehydro-D-gluconate reductase (NADPH) | H+ + Nicotinamide adenine dinucleotide phosphate - reduced + 2-Dehydro-D-gluconate -> D-Gluconate + Nicotinamide adenine dinucleotide phosphate | cytosol | 1.1.1.215 | AL536_RS28655 [WP_061055876_1] | -
A5PISO: Arabinose-5-phosphate isomerase | D-Ribulose 5-phosphate <-> D-Arabinose 5-phosphate | cytosol | 5.3.1.13 | kdsD [WP_020429052_1] | -
AAMYL: Alpha-amylase | 1,4-alpha-D-glucan -> Maltohexaose | cytosol | - | AL536_RS27210 [WP_061055734_1] or AL536_RS29130 [WP_061055928_1] | -
AMALT4: Amylomaltase (maltohexaose) | Maltose + Maltohexaose -> D-Glucose + Maltoheptaose | cytosol | 2.4.1.25 | malQ [WP_061056033_1] | -
MLTG5: Maltodextrin glucosidase (maltoheptaose) | H2O + Maltoheptaose -> D-Glucose + Maltohexaose | cytosol | 3.2.1.20 | AL536_RS24850 [WP_061055479_1] | -
MLTG4: Maltodextrin glucosidase (maltohexaose) | H2O + Maltohexaose -> D-Glucose + Maltopentaose | cytosol | 3.2.1.20 | AL536_RS24850 [WP_061055479_1] | -
AMALT3: Amylomaltase (maltopentaose) | Maltose + Maltopentaose -> D-Glucose + Maltohexaose | cytosol | 2.4.1.25 | malQ [WP_061056033_1] | -
MLTP2: Maltodextrin phosphorylase (maltohexaose) | Maltohexaose + Phosphate <-> D-Glucose 1-phosphate + Maltopentaose | cytosol | 2.4.1.1 | AL536_RS30225 [WP_032080706_1] | -
MLTP1: Maltodextrin phosphorylase (maltopentaose) | Maltopentaose + Phosphate <-> D-Glucose 1-phosphate + Maltotetraose | cytosol | 2.4.1.1 | AL536_RS30225 [WP_032080706_1] | -
MLTP3: Maltodextrin phosphorylase (maltoheptaose) | Maltoheptaose + Phosphate <-> D-Glucose 1-phosphate + Maltohexaose | cytosol | 2.4.1.1 | AL536_RS30225 [WP_032080706_1] | -
PGMT: Phosphoglucomutase | D-Glucose 1-phosphate <-> D-Glucose 6-phosphate | cytosol | 5.4.2.5 | AL536_RS24540 [WP_020329113_1] or hxpB [WP_061055482_1] or AL536_RS25720 [WP_061055570_1] or AL536_RS28885 [WP_061055907_1] or AL536_RS31110 [WP_061056154_1] or pgm [WP_061056236_1] | -
UGLT: UDPglucose--hexose-1-phosphate uridylyltransferase | Alpha-D-Galactose 1-phosphate + UDPglucose <-> D-Glucose 1-phosphate + UDPgalactose | cytosol | 2.7.7.12 | AL536_RS32515 [WP_061056226_1] | -
UDPG4E: UDPglucose 4-epimerase | UDPglucose <-> UDPgalactose | cytosol | 5.1.3.2 | galE [WP_020430313_1] or galE [WP_061056225_1] or AL536_RS42475 [WP_061056982_1] | -
AMALT2: Amylomaltase (maltotetraose) | Maltose + Maltotetraose -> D-Glucose + Maltopentaose | cytosol | 2.4.1.25 | malQ [WP_061056033_1] | -
MLTG3: Maltodextrin glucosidase (maltopentaose) | H2O + Maltopentaose -> D-Glucose + Maltotetraose | cytosol | 3.2.1.74 | AL536_RS24850 [WP_061055479_1] | -
MLTG2: Maltodextrin glucosidase (maltotetraose) | H2O + Maltotetraose -> D-Glucose + Maltotriose | cytosol | - | AL536_RS24850 [WP_061055479_1] | -
AMALT1: Amylomaltase (maltotriose) | Maltose + Maltotriose -> D-Glucose + Maltotetraose | cytosol | 2.4.1.25 | malQ [WP_061056033_1] | -
MLTG1: Maltodextrin glucosidase (maltotriose) | H2O + Maltotriose -> D-Glucose + Maltose | cytosol | 3.2.1.20 | AL536_RS24850 [WP_061055479_1] | -
AAMYLpp: Alpha-amylase (periplasm) | 1,4-alpha-D-glucan -> Maltohexaose | periplasm | - | AL536_RS28295 [WP_061055837_1] | -
AB6PGH: Arbutin 6-phosphate glucohydrolase | Arbutin 6-phosphate + H2O -> D-Glucose 6-phosphate + Hydroquinone | cytosol | 3.2.1.86 | AL536_RS34320 [WP_061056372_1] | -
ACM6PH: N-acetylmuramate 6-phosphate hydrolase | N-acetylmuramate 6-phosphate + H2O -> N-Acetyl-D-glucosamine 6-phosphate + D-Lactate | cytosol | 4.2.1.126 | murQ [WP_061055611_1] | -
AGDC: N-acetylglucosamine-6-phosphate deacetylase | N-Acetyl-D-glucosamine 6-phosphate + H2O -> Acetate + D-Glucosamine 6-phosphate | cytosol | 3.5.1.25 | nagA [WP_061056742_1] | -
G6PDA: Glucosamine-6-phosphate deaminase | D-Glucosamine 6-phosphate + H2O -> D-Fructose 6-phosphate + Ammonium | cytosol | 3.5.99.6 | nagB [WP_020328796_1] | -
F6PP: D-fructose 6-phosphate phosphatase | D-Fructose 6-phosphate + H2O -> D-Fructose + Phosphate | cytosol | - | AL536_RS24150 [WP_061055408_1] | -
HEX7: Hexokinase (D-fructose:ATP) | ATP + D-Fructose -> ADP + D-Fructose 6-phosphate + H+ | cytosol | 2.7.1.4 | AL536_RS34430 [WP_020330118_1] | -
M1PD: Mannitol-1-phosphate 5-dehydrogenase | D-Mannitol 1-phosphate + Nicotinamide adenine dinucleotide <-> D-Fructose 6-phosphate + H+ + Nicotinamide adenine dinucleotide - reduced | cytosol | 1.1.1.17 | AL536_RS22990 [WP_061055320_1] | -
MAN6PI: Mannose-6-phosphate isomerase | D-Mannose 6-phosphate <-> D-Fructose 6-phosphate | cytosol | 5.3.1.8 | manA [WP_000569777_1] or manA [WP_061055755_1] or manA [WP_061055950_1] | -
AMANAPEr: N-acetylmannosamine 6-phosphate epimerase | N-Acetyl-D-mannosamine 6-phosphate <-> N-Acetyl-D-glucosamine 6-phosphate | cytosol | 5.1.3.9 | - | -
ALCD19: Alcohol dehydrogenase (glycerol) | D-Glyceraldehyde + H+ + Nicotinamide adenine dinucleotide - reduced <-> Glycerol + Nicotinamide adenine dinucleotide | cytosol | 1.1.1.72 | AL536_RS39610 [WP_024374106_1] or AL536_RS37555 [WP_061056622_1] | -
GLYK: Glycerol kinase | ATP + Glycerol -> ADP + Glycerol 3-phosphate + H+ | cytosol | 2.7.1.30 | glpK [WP_020329237_1] | -
G3PD2: Glycerol-3-phosphate dehydrogenase (NADP) | Glycerol 3-phosphate + Nicotinamide adenine dinucleotide phosphate <-> Dihydroxyacetone phosphate + H+ + Nicotinamide adenine dinucleotide phosphate - reduced | cytosol | 1.1.1.94 | gpsA [WP_061057150_1] | -
TGBPA: Tagatose-bisphosphate aldolase | D-Tagatose 1,6-biphosphate <-> Dihydroxyacetone phosphate + Glyceraldehyde 3-phosphate | cytosol | 4.1.2.40 | - | -
G3PT: Glycerol-3-phosphatase | Glycerol 3-phosphate + H2O -> Glycerol + Phosphate | cytosol | 3.1.3.21 | AL536_RS24150 [WP_061055408_1] | -
ALCD4: Alcohol dehydrogenase (butanol) | Nicotinamide adenine dinucleotide + Butanol <-> Butanal + H+ + Nicotinamide adenine dinucleotide - reduced | cytosol | 1.1.1, 1.1.1.- | AL536_RS37555 [WP_061056622_1] | -
BUTAFDOR: Butyraldehyde:ferredoxin oxidoreductase | Butanal + H2O + Ferredoxin (oxidized form 4:2) <-> Butyrate (n-C4:0) + 3 H+ + Ferredoxin (reduced form 4:2) | cytosol | - | - | -
VOR2b: 3-methyl-2-oxobutanoate dehydrogenase (ferredoxin) | 3-Methyl-2-oxobutanoate + Coenzyme A + Ferredoxin (oxidized form 4:2) <-> CO2 + H+ + Isobutyryl-CoA + Ferredoxin (reduced form 4:2) | cytosol | - | - | -
ALDD3y: Aldehyde dehydrogenase (propanal, NADP) | H2O + Nicotinamide adenine dinucleotide phosphate + Propanal -> 2 H+ + Nicotinamide adenine dinucleotide phosphate - reduced + Propionate (n-C3:0) | cytosol | - | exaC [WP_061055859_1] | -
ACCOAL: Acetate-CoA ligase (ADP-forming) | ATP + Coenzyme A + Propionate (n-C3:0) -> ADP + Phosphate + Propanoyl-CoA | cytosol | 6.2.1.13 | acs [WP_061056967_1] | -
MCITS: 2-methylcitrate synthase | H2O + Oxaloacetate + Propanoyl-CoA -> 2-Methylcitrate + Coenzyme A + H+ | cytosol | 2.3.3.5 | prpC [WP_061056485_1] | -
MCITD: 2-methylcitrate dehydratase | 2-Methylcitrate -> Cis-2-Methylaconitate + H2O | cytosol | 4.2.1.79 | - | -
MICITDr: 2-methylisocitrate dehydratase | Cis-2-Methylaconitate + H2O <-> Methylisocitrate | cytosol | 4.2.1.99 | acnB [WP_020332008_1] or acnD [WP_061057211_1] | -
MCITL2: Methylisocitrate lyase | Methylisocitrate <-> Pyruvate + Succinate | cytosol | 4.1.3.30 | prpB [WP_020330984_1] | -
PTA2: Phosphate acetyltransferase | Phosphate + Propanoyl-CoA -> Coenzyme A + Propanoyl phosphate | cytosol | 2.3.1.8 | pta [WP_020330158_1] | -
PPAKr: Propionate kinase | ADP + Propanoyl phosphate <-> ATP + Propionate (n-C3:0) | cytosol | 2.7.2.15 | AL536_RS28145 [WP_020328211_1] | -
ALLTAMH: Allantoate amidohydrolase | Allantoate + 2 H+ + 2 H2O -> CO2 + 2 Ammonium + (-)-Ureidoglycolate | cytosol | 3.5.3.9 | AL536_RS26220 [WP_061055629_1] | -
ALTRH: Altronate hydrolase | D-Altronate -> 2-Dehydro-3-deoxy-D-gluconate + H2O | cytosol | 4.2.1.7 | AL536_RS27740 [WP_061055787_1] | -
DDGLK: 2-dehydro-3-deoxygluconokinase | 2-Dehydro-3-deoxy-D-gluconate + ATP -> 2-Dehydro-3-deoxy-D-gluconate 6-phosphate + ADP + H+ | cytosol | 2.7.1.45 | kdgK [WP_061055370_1] | -
AMANK: N-acetyl-D-mannosamine kinase | N-Acetyl-D-mannosamine + ATP -> N-Acetyl-D-mannosamine 6-phosphate + ADP + H+ | cytosol | 2.7.1.60 | - | -
ARABDI: L-fucose isomerase | D Arabinose <-> D-Ribulose | cytosol | 5.3.1.3 | mutS [WP_020429690_1] | -
ARAI: L-arabinose isomerase | L-Arabinose <-> L-Ribulose | cytosol | 5.3.1.4 | araA [WP_061057080_1] | -
RBK_L1: L-ribulokinase (L-ribulose) | ATP + L-Ribulose -> ADP + H+ + L-Ribulose 5-phosphate | cytosol | 2.7.1.16 | AL536_RS43565 [WP_061057078_1] | -
RBP4E: L-ribulose-phosphate 4-epimerase | L-Ribulose 5-phosphate <-> D-Xylulose 5-phosphate | cytosol | 5.1.3.4 | araD [WP_061057079_1] | -
ARGDr: Arginine deiminase | L-Arginine + H2O -> L-Citrulline + Ammonium | cytosol | 3.5.3.6 | arcA [WP_020329373_1] | -
CDGUNPD: 3,5-cyclic-nucleotide phosphodiesterase | H2O + Cyclic diguanosine monophosphate -> H+ + 5-Phosphoguanylyl(3->5)guanosine | cytosol | - | AL536_RS38020 [WP_020327758_1] or AL536_RS30570 [WP_020329586_1] or AL536_RS26520 [WP_055453415_1] or AL536_RS22855 [WP_061055305_1] or AL536_RS24170 [WP_061055410_1] or AL536_RS31355 [WP_061056175_1] or AL536_RS35795 [WP_061056479_1] or AL536_RS40335 [WP_061056843_1] | -
DC6PH: Diacetylchitobiose-6-phosphate hydrolase | Diacetylchitobiose-6-phosphate + H2O -> N-Acetyl-D-glucosamine + N-Acetyl-D-glucosamine 6-phosphate | cytosol | - | - | -
DTARTD: D(-)-tartrate dehydratase | D-tartrate -> H2O + Oxaloacetate | cytosol | 4.2.1.81 | queD [WP_020330944_1] | -
FAO4: Fatty acid oxidation (Butanoyl-CoA ) | Butanoyl-CoA + Flavin adenine dinucleotide oxidized + H2O + Nicotinamide adenine dinucleotide -> Acetoacetyl-CoA + Flavin adenine dinucleotide reduced + H+ + Nicotinamide adenine dinucleotide - reduced | cytosol | - | fadE [WP_020331692_1] and fadB [WP_061057059_1] | -
FFSD: Beta-fructofuranosidase | H2O + Sucrose 6-phosphate -> D-Fructose + D-Glucose 6-phosphate | cytosol | 3.2.1.26 | AL536_RS34415 [WP_061056382_1] | -
FRUK: Fructose-1-phosphate kinase | ATP + D-Fructose 1-phosphate -> ADP + D-Fructose 1,6-bisphosphate + H+ | cytosol | 2.7.1.56 | pfkB [WP_024375458_1] | -
G2PP: Glycerol-2-phosphate phosphatase | Glycerol 2-phosphate + H2O -> Glycerol + Phosphate | cytosol | 3.1.3.19 | suhB [WP_020330640_1] | -
GALM2pp: Aldose-1-epimerase | Beta D-Galactose -> D-Galactose | periplasm | 5.1.3.3 | dmeF [WP_061056107_1] or WP_061056840.1 | -
GALS3: A-galactosidase (melibiose) | H2O + Melibiose -> D-Galactose + D-Glucose | cytosol | 3.2.1.22 | AL536_RS24850 [WP_061055479_1] or AL536_RS35070 [WP_061056420_1] | -
GALKr: Galactokinase | ATP + D-Galactose <-> ADP + Alpha-D-Galactose 1-phosphate + H+ | cytosol | 2.7.1.6 | galK [WP_061056227_1] | -
GUI1: Glucuronate isomerase (D-glucuronate) | D-Glucuronate <-> D-Fructuronate | cytosol | 5.3.1.12 | uxaC [WP_061055785_1] | -
MANAO: Mannonate oxidoreductase | D-Mannonate + Nicotinamide adenine dinucleotide <-> D-Fructuronate + H+ + Nicotinamide adenine dinucleotide - reduced | cytosol | 1.1.1.57 | AL536_RS24845 [WP_061055478_1] | -
GUI2: Glucuronate isomerase (D-galacturonate) | D-Galacturonate <-> D-Tagaturonate | cytosol | 5.3.1.12 | uxaC [WP_061055785_1] | -
TAGURr: Tagaturonate reductase | D-Altronate + Nicotinamide adenine dinucleotide <-> H+ + Nicotinamide adenine dinucleotide - reduced + D-Tagaturonate | cytosol | 1.1.1.58 | AL536_RS27735 [WP_081094708_1] | -
HPYRI: Hydroxypyruvate isomerase | Hydroxypyruvate <-> 2-Hydroxy-3-oxopropanoate | cytosol | 5.3.1.22 | otnI [WP_061055289_1] | -
TRSARr: Tartronate semialdehyde reductase | 2-Hydroxy-3-oxopropanoate + H+ + Nicotinamide adenine dinucleotide - reduced <-> (R)-Glycerate + Nicotinamide adenine dinucleotide | cytosol | 1.1.1.60 | ltnD [WP_055452525_1] or AL536_RS30275 [WP_061056034_1] or WP_061056098.1 | -
HPYRRx: Hydroxypyruvate reductase (NADH) | H+ + Hydroxypyruvate + Nicotinamide adenine dinucleotide - reduced -> (R)-Glycerate + Nicotinamide adenine dinucleotide | cytosol | 1.1.1.81 | AL536_RS27085 [WP_061055718_1] or AL536_RS28655 [WP_061055876_1] or AL536_RS30495 [WP_061056116_1] or AL536_RS42435 [WP_061056974_1] | -
HPYRRy: Hydroxypyruvate reductase (NADPH) | H+ + Hydroxypyruvate + Nicotinamide adenine dinucleotide phosphate - reduced -> (R)-Glycerate + Nicotinamide adenine dinucleotide phosphate | cytosol | 1.1.1.81 | AL536_RS28655 [WP_061055876_1] or AL536_RS42435 [WP_061056974_1] | -
IDOND: L-idonate 5-dehydrogenase | 5-Dehydro-D-gluconate + H+ + Nicotinamide adenine dinucleotide - reduced <-> L-Idonate + Nicotinamide adenine dinucleotide | cytosol | 1.1.1.366 | - | -
INOSR: Ketoinositol reductase | Myo-Inositol + Nicotinamide adenine dinucleotide phosphate <-> H+ + Nicotinamide adenine dinucleotide phosphate - reduced + 2-Inosose | cytosol | - | AL536_RS22980 [WP_020328788_1] | -
LACZ: B-galactosidase | H2O + Lactose -> D-Galactose + D-Glucose | cytosol | 3.2.1.23 | lacZ [WP_061056482_1] | -
LCADi: Lactaldehyde dehydrogenase | H2O + L-Lactaldehyde + Nicotinamide adenine dinucleotide -> 2 H+ + L-Lactate + Nicotinamide adenine dinucleotide - reduced | cytosol | 1.2.1.22 | adhE [WP_020329862_1] or exaC [WP_061055859_1] or AL536_RS37435 [WP_061056608_1] | -
MANPGH: 2-O-alpha-mannosyl-6-phosphate-D-glycerate hydrolase | H2O + 2(alpha-D-Mannosyl-6-phosphate)-D-glycerate -> (R)-Glycerate + D-Mannose 6-phosphate | cytosol | 3.2.1.170 | mngB [WP_061055952_1] | -
PMANM: Phosphomannomutase | D-Mannose 1-phosphate <-> D-Mannose 6-phosphate | cytosol | 5.4.2.8 | AL536_RS23170 [WP_061055332_1] or AL536_RS28885 [WP_061055907_1] or AL536_RS31110 [WP_061056154_1] | -
MNNH: D-mannonate hydrolyase | D-Mannonate -> 2-Dehydro-3-deoxy-D-gluconate + H2O | cytosol | 4.2.1.8 | uxuA [WP_032081168_1] | -
OBTFL: 2-Oxobutanoate formate lyase | 2-Oxobutanoate + Coenzyme A -> Formate + Propanoyl-CoA | cytosol | 2.3.1.54 | pflB [WP_020327772_1] or grcA [WP_020330525_1] or (pflB [WP_020327772_1] and pflA [WP_020327775_1]) or (pflB [WP_020327772_1] and pflA [WP_020327775_1] and grcA [WP_020330525_1]) | -
PFK_2: Phosphofructokinase | ATP + D-Tagatose 6-phosphate -> ADP + H+ + D-Tagatose 1,6-biphosphate | cytosol | 2.7.1.56 | pfkA [WP_020329385_1] or pfkB [WP_024375458_1] | -
PGLYCP: Phosphoglycolate phosphatase | 2-Phosphoglycolate + H2O -> Glycolate + Phosphate | cytosol | 3.1.3.18 | AL536_RS44840 [WP_020329452_1] or AL536_RS29585 [WP_024374615_1] or WP_047458453.1 | -
PPM: Phosphopentomutase | Alpha-D-Ribose 1-phosphate <-> Alpha-D-Ribose 5-phosphate | cytosol | 5.4.2, 5.4.2.2, 5.4.2.7 | AL536_RS23170 [WP_061055332_1] or AL536_RS28885 [WP_061055907_1] or AL536_RS31110 [WP_061056154_1] or deoB [WP_061056850_1] | -
R5PP: Ribose 5-phosphate phosphatase | H2O + Alpha-D-Ribose 5-phosphate -> Phosphate + D-Ribose | cytosol | - | AL536_RS24150 [WP_061055408_1] | -
RBK: Ribokinase | ATP + D-Ribose -> ADP + H+ + Alpha-D-Ribose 5-phosphate | cytosol | 2.7.1.15 | rbsK [WP_020329750_1] | -
PPM2: Phosphopentomutase 2 (deoxyribose) | 2-Deoxy-D-ribose 1-phosphate <-> 2-Deoxy-D-ribose 5-phosphate | cytosol | 5.4.2.7 | deoB [WP_061056850_1] | -
DRPA: Deoxyribose-phosphate aldolase | 2-Deoxy-D-ribose 5-phosphate -> Acetaldehyde + Glyceraldehyde 3-phosphate | cytosol | 4.1.2.4 | deoC [WP_061056852_1] | -
ALDD2x: Aldehyde dehydrogenase (acetaldehyde, NAD) | Acetaldehyde + H2O + Nicotinamide adenine dinucleotide -> Acetate + 2 H+ + Nicotinamide adenine dinucleotide - reduced | cytosol | 1.2.1.5 | exaC [WP_061055859_1] or AL536_RS37435 [WP_061056608_1] | -
ALDD2y: Aldehyde dehydrogenase (acetaldehyde, NADP) | Acetaldehyde + H2O + Nicotinamide adenine dinucleotide phosphate -> Acetate + 2 H+ + Nicotinamide adenine dinucleotide phosphate - reduced | cytosol | 1.2.1.5 | exaC [WP_061055859_1] | -
SUCR: Sucrose hydrolyzing enzyme | H2O + Sucrose -> D-Fructose + D-Glucose | cytosol | 3.2.1.48 | AL536_RS34415 [WP_061056382_1] | -
TRE6PH: Trehalose-6-phosphate hydrolase | H2O + Alpha,alpha'-Trehalose 6-phosphate -> D-Glucose 6-phosphate + D-Glucose | cytosol | 3.2.1.93 | treC [WP_061056760_1] | -
UACGALPpp: UDP-N-acetyl-D-galactosamine pyrophosphohydrolase (periplasm) | H2O + UDP-N-acetyl-D-galactosamine -> N-Acetyl-D-galactosamine 1-phosphate + 2 H+ + UMP | periplasm | 3.6.1.45 | ushA [WP_020331750_1] | -
UACGAMPpp: UDP-N-acetyl-D-glucosamine pyrophosphohydrolase (periplasm) | H2O + UDP-N-acetyl-D-glucosamine -> N-Acetyl-D-glucosamine 1-phosphate + 2 H+ + UMP | periplasm | 3.6.1.45 | ushA [WP_020331750_1] | -
UDPGALPpp: UDPgalactose pyrophosphohydrolase | H2O + UDPgalactose -> Alpha-D-Galactose 1-phosphate + 2 H+ + UMP | periplasm | 3.6.1.45 | ushA [WP_020331750_1] | -
UDPGPpp: UDPglucose pyrophosphohydrolase | H2O + UDPglucose -> D-Glucose 1-phosphate + 2 H+ + UMP | periplasm | 3.6.1.9 | ushA [WP_020331750_1] | -
UGLCURPpp: UDP-D-glucuronate pyrophosphohydrolase (periplasm) | H2O + UDP-D-glucuronate -> D-Glucuronate 1-phosphate + 2 H+ + UMP | periplasm | - | ushA [WP_020331750_1] | -
XYLI1: Xylose isomerase | D-Xylose <-> D-Xylulose | cytosol | 5.3.1.5 | - | -
XYLK: Xylulokinase | ATP + D-Xylulose -> ADP + H+ + D-Xylulose 5-phosphate | cytosol | 2.7.1.17 | xylB [WP_061055481_1] or AL536_RS43565 [WP_061057078_1] | -
XYLK2: L-xylulokinase | ATP + L-Xylulose -> ADP + H+ + L-Xylulose 5-phosphate | cytosol | 2.7.1.53 | AL536_RS43565 [WP_061057078_1] | -
X5PL3E: L-xylulose 5-phosphate 3-epimerase | L-Xylulose 5-phosphate -> L-Ribulose 5-phosphate | cytosol | 5.1.3.22 | araD [WP_061057079_1] | -
GGGABADr: Gamma-glutamyl-gamma aminobutyric acid dehydrogenase | Gamma-glutamyl-gamma-butyraldehyde + H2O + Nicotinamide adenine dinucleotide phosphate <-> Gamma-glutamyl-gamma aminobutyric acid + 2 H+ + Nicotinamide adenine dinucleotide phosphate - reduced | cytosol | 1.2.1.- | AL536_RS37435 [WP_061056608_1] | -
GGGABAH: Gamma-glutamyl-gamma-aminobutyric acid hydrolase | Gamma-glutamyl-gamma aminobutyric acid + H2O -> 4-Aminobutanoate + L-Glutamate | cytosol | 3.5.1.94 | AL536_RS37445 [WP_061056609_1] | -
GGPTRCS: Gamma glutamyl putrescine synthase | ATP + L-Glutamate + Putrescine -> ADP + Gamma-glutamyl-putrescine + H+ + Phosphate | cytosol | 6.3.1.11 | AL536_RS37450 [WP_020327642_1] | -
GGPTRCO: Gamma glutamyl putrescine oxidase | Gamma-glutamyl-putrescine + H2O + O2 -> Gamma-glutamyl-gamma-butyraldehyde + Hydrogen peroxide + Ammonium | cytosol | - | AL536_RS37430 [WP_061056607_1] | -